Clostridium_pasteurianum_BC1_SEED_model (Waschina/gapseqEval): Peptidoglycan biosynthesis
Organism: Clostridium pasteurianum BC1
6 reactions and 6 genes.
The model file names no subsystems; reactions are grouped by the subsystem or pathway that their identifiers have in BiGG, VMH, KEGG or MetaCyc, so a group may be only a fragment of its pathway.

- ATP + L-Lysine + UDP-N-acetylmuramoyl-L-alanyl-D-glutamate <=> ADP + Phosphate + H+ + UDP-N-acetylmuramoyl-L-alanyl-D-glutamyl-L-lysine in the cytosol_0. UDP N acetylmuramoyl L alanyl D glutamate L lysine gamma ligase ADP forming (EC 6.3.2.7), encoded by fig|86416.3.peg.1808.
- H2O + Bactoprenyl diphosphate => Phosphate + 2 H+ + Undecaprenylphosphate in the cytosol_0. Undecaprenyl-diphosphate phosphohydrolase (EC 3.6.1.27), encoded by fig|86416.3.peg.3436 or fig|86416.3.peg.2098 or fig|86416.3.peg.4439.
- Undecaprenylphosphate + UDPMurAc(oyl-L-Ala-D-gamma-Glu-L-Lys-D-Ala-D-Ala) <=> UMP + MurAc(oyl-L-Ala-D-gamma-Glu-L-Lys-D-Ala-D-Ala)-diphospho- undecaprenol in the cytosol_0. UDPMurAcoyl L Ala D gamma Glu L Lys D Ala D Ala undecaprenyl phosphate phospho N acetylmuramoyl pentapeptide transferase (EC 2.7.8.13), encoded by fig|86416.3.peg.2880.
- Undecaprenylphosphate + UDP-N-acetylmuramoyl-L-alanyl-D-glutamyl-6-carboxy-L-lysyl-D-alanyl- D-alanine <=> UMP + Undecaprenyl-diphospho-N-acetylmuramoyl-L-alanyl-D-glutamyl-meso-2-6-diaminopimeloyl-D-alanyl-D-alanine in the cytosol_0. UDP N acetylmuramoyl L alanyl gamma D glutamyl meso 2 6 diaminopimeloyl D alanyl D alanine undecaprenyl phosphate phospho N acetylmuramoyl pentapeptide transferase (EC 2.7.8.13), encoded by fig|86416.3.peg.2880.
- UDP-N-acetylglucosamine + Undecaprenyl-diphospho-N-acetylmuramoyl-L-alanyl-D-glutamyl-meso-2-6-diaminopimeloyl-D-alanyl-D-alanine <=> UDP + Undecaprenyl-diphospho-N-acetylmuramoyl--N-acetylglucosamine-L-ala-D-glu-meso-2-6-diaminopimeloyl-D-ala-D-ala in the cytosol_0. UDP N acetyl D glucosamine undecaprenyl diphospho N acetylmuramoyl L alanyl gamma D glutamyl meso 2 6 diaminopimeloyl D alanyl D alanine 4 beta N acetylglucosaminlytransferase (EC 2.4.1.227), encoded by fig|86416.3.peg.2974.
- UDP-N-acetylglucosamine + MurAc(oyl-L-Ala-D-gamma-Glu-L-Lys-D-Ala-D-Ala)-diphospho- undecaprenol <=> UDP + Undecaprenyl-diphospho-N-acetylmuramoyl-(N-acetylglucosamine)-L-alanyl-gamma-D-glutamyl-L-lysyl-D-alanyl-D-alanine in the cytosol_0. UDP N acetyl D glucosamine N acetyl alpha D muramyloyl L Ala gamma D Glu L Lys D Ala D Ala diphosphoundecaprenol 4 beta N acetylglucosaminlytransferase (EC 2.4.1.227), encoded by fig|86416.3.peg.2974.